Model Exported from COBRA Toolbox (Ampholyt/ppa-yli-comparison): Aminoacyl-tRNA biosynthesis
Organism: Yarrowia lipolytica CLIB122
26 reactions and 26 genes.

reaction | equation | compartment | EC | gene rule | PMID
alanyl-tRNA synthetase | L-alanine + ATP + tRNA(Ala) => AMP + diphosphate + Ala-tRNA(Ala)_C13H22NO11PR2(C5H8O6PR)n | cytoplasm | - | YALI0B04180g | -
arginyl-tRNA synthetase | ATP + L-arginine + tRNA(Arg) => AMP + diphosphate + Arg-tRNA(Arg)_C21H33N9O11PR(C5H8O6PR)n | cytoplasm | - | YALI0E17985g | -
arginyl-tRNA synthetase | ATP + L-arginine + tRNA(Arg), mitchondrial => AMP + diphosphate + Arg-tRNA(Arg)_C21H33N9O11PR(C5H8O6PR)n | cytoplasm | - | YALI0E17985g | -
Asparaginyl-tRNA synthetase | ATP + L-asparagine + tRNA(Asn) => AMP + diphosphate + Asn-tRNA(Asn)_C14H23N2O12PR2(C5H8O6PR)n | cytoplasm | - | YALI0E05005g | -
asparaginyl-tRNA synthetase, miotchondrial | ATP + L-asparagine + tRNA(Asn), mitchondrial => AMP + diphosphate + Asn-tRNA(Asn)_C14H23N2O12PR2(C5H8O6PR)n | cytoplasm | - | YALI0E04939g | -
Aspartyl-tRNA synthetase | ATP + L-aspartate + tRNA(Asp) => AMP + diphosphate + Asp-tRNA(Asp)_C14H22NO13PR2(C5H8O6PR)n | cytoplasm | - | YALI0D22264g | -
Aspartyl-tRNA synthetase | ATP + L-aspartate + tRNA(Asp), mitchondrial => AMP + diphosphate + Asp-tRNA(Asp)_C14H22NO13PR2(C5H8O6PR)n | cytoplasm | - | YALI0F26433g | -
cysteinyl-tRNA synthetase | ATP + L-cysteine + tRNA(Cys) => AMP + diphosphate + Cys-tRNA(Cys)_C18H26N6O11PSR(C5H8O6PR)n | cytoplasm | - | YALI0D15268g | -
glutaminyl-tRNA synthetase | L-glutamine + ATP + tRNA(Gln) => AMP + diphosphate + Gln-tRNA(Gln)_C20H29N7O12PR(C5H8O6PR)n | cytoplasm | - | YALI0C03674g | -
glutamyl-tRNA synthetase | L-glutamate + ATP + tRNA(Glu) => AMP + diphosphate + Glu-tRNA(Glu)_C20H28N6O13PR(C5H8O6PR)n | cytoplasm | - | YALI0E28468g | -
glutamyl-tRNA synthetase | L-glutamate + ATP + tRNA(Glu), mitchondrial => AMP + diphosphate + Glu-tRNA(Glu)_C20H28N6O13PR(C5H8O6PR)n | cytoplasm | - | YALI0E17919g | -
glycyl-tRNA synthetase | ATP + L-glycine + tRNA(Gly) => AMP + diphosphate + Gly-tRNA(Gly)_C12H20NO11PR2(C5H8O6PR)n | cytoplasm | - | YALI0E14597g | -
histidyl-tRNA synthetase | ATP + L-histidine + tRNA(His) => AMP + diphosphate + His-tRNA(His)_C16H24N3O11PR2(C5H8O6PR)n | cytoplasm | - | YALI0E13123g | -
histidyl-tRNA synthetase | ATP + L-histidine + tRNA(His), mitchondrial => AMP + diphosphate + His-tRNA(His)_C16H24N3O11PR2(C5H8O6PR)n | cytoplasm | - | YALI0E13123g | -
lysyl-tRNA synthetase | ATP + L-lysine + tRNA(Lys) => AMP + diphosphate + Lys-tRNA(Lys) | cytoplasm | - | YALI0F16291g | -
lysyl-tRNA synthetase | ATP + L-lysine + tRNA(Lys), mitchondrial => AMP + diphosphate + Lys-tRNA(Lys) | cytoplasm | - | YALI0D23639g | -
methionyl-tRNA synthetase | L-methionine + ATP + tRNA(Met) => AMP + diphosphate + Met-tRNA(Met)_C20H30N6O11PSR(C5H8O6PR)n | cytoplasm | - | YALI0F29843g | -
methionyl-tRNA synthetase | ATP + L-methionine + tRNA(Met), mitchondrial => AMP + diphosphate + Met-tRNA(Met)_C20H30N6O11PSR(C5H8O6PR)n | cytoplasm | - | YALI0D03619g | -
phenylalanyl-tRNA synthetase | ATP + L-phenylalanine + tRNA(Phe) => AMP + diphosphate + Phe-tRNA(Phe)_C19H26NO11PR2(C5H8O6PR)n | cytoplasm | - | YALI0E22979g and YALI0D16643g | -
phenylalanyl-tRNA synthetase | ATP + L-phenylalanine + tRNA(Phe), mitchondrial => AMP + diphosphate + Phe-tRNA(Phe)_C19H26NO11PR2(C5H8O6PR)n | cytoplasm | - | YALI0C18535g | -
prolyl-tRNA synthetase | ATP + L-proline + tRNA(Pro) => H+_p+1 + AMP + diphosphate + Pro-tRNA(Pro) | cytoplasm | - | YALI0E05027g | -
seryl-tRNA synthetase | ATP + L-serine + tRNA(Ser) => AMP + diphosphate + Ser-tRNA(Ser)_C13H22NO12PR2(C5H8O6PR)n | cytoplasm | - | YALI0B05918g or YALI0F02629g | -
threonyl-tRNA synthetase | ATP + L-threonine + tRNA(Thr) => AMP + diphosphate + Thr-tRNA(Thr)_C14H24NO12PR2(C5H8O6PR)n | cytoplasm | - | YALI0A09427g or YALI0F11231g | -
threonyl-tRNA synthetase | ATP + L-threonine + tRNA(Thr), mitchondrial => AMP + diphosphate + Thr-tRNA(Thr)_C14H24NO12PR2(C5H8O6PR)n | cytoplasm | - | YALI0A09427g or YALI0F11231g | -
tyrosyl-tRNA synthetase | ATP + L-tyrosine + tRNA(Tyr) => AMP + diphosphate + Tyr-tRNA(Tyr) | cytoplasm | - | YALI0C15224g | -
tyrosyl-tRNA synthetase | ATP + L-tyrosine + tRNA(Tyr), mitchondrial => AMP + diphosphate + Tyr-tRNA(Tyr) | cytoplasm | - | YALI0E29139g | -